CoA synthesis in Cutibacterium acnes 266
Subsystem of AGORA2 Cutibacterium acnes 266, a genome-scale metabolic model of Cutibacterium acnes 266, version 2.01. It holds 10 reactions and 11 genes.

1. 2 dehydropantoate formaldehyde lyase 3 methyl 2 oxobutanoate forming
   2-Dehydropantoate <-> 3-methyl-2-oxobutanoate + formaldehyde  (cytosol)
   Genes: PAZ_RS08665

2. acyl-carrier protein synthase, EC 2.7.8.7
   apoprotein + CoA -> acyl carrier protein + H+ + adenosine 3,5-bismonophosphate(4-)  (cytosol)
   Genes: PAZ_RS08895 or (WP_002516208.1 or PAZ_RS10160)

3. 2-dehydropantoate 2-reductase, EC 1.1.1.169
   2-Dehydropantoate + H+ + NADPH -> NADP+ + (R)-Pantoate  (cytosol)
   Genes: 909952.3.1027.peg

4. Pantothenate Kinase, EC 2.7.1.33
   ATP + (R)-Pantothenate -> D-4-Phosphopantothenate + ADP + H+  (cytosol)
   Genes: 909952.3.1861_7.peg

5. Phosphopantothenate-Cysteine Ligase, EC 6.3.2.-, 6.3.2.5
   D-4-Phosphopantothenate + ATP + L-cysteine -> N-((R)-4-Phosphopantothenoyl)-L-cysteine + AMP + H+ + Diphosphate  (cytosol)
   Genes: PAZ_RS05945

6. Phosphopantothenoylcysteine Decarboxylase, EC 4.1.1.36
   N-((R)-4-Phosphopantothenoyl)-L-cysteine + H+ -> CO2 + Pantetheine 4-phosphate  (cytosol)
   Genes: 909952.3.1240.peg

7. Phosphopantetheine Adenylyltransferase (Ec 2.7.7.3)
   ATP + H+ + Pantetheine 4-phosphate -> Dephospho-CoA + Diphosphate  (cytosol)
   Genes: 909952.3.1093_16.peg or 909952.3.1537_15.peg

8. Dephospho Coenzyme A Kinase, EC 2.7.1.24
   ATP + Dephospho-CoA -> ADP + CoA + H+  (cytosol)
   Genes: 909952.3.833_12.peg

9. ATP:Pantothenate 4-Phosphotransferase, EC 2.7.1.33
   ATP + pantetheine <-> ADP + H+ + Pantetheine 4-phosphate  (cytosol)
   Genes: 909952.3.1861_7.peg

10. (R)-4-Phosphopantothenate:L-Cysteine Ligase Ec:6.3.2.5
   D-4-Phosphopantothenate + CTP + L-cysteine -> N-((R)-4-Phosphopantothenoyl)-L-cysteine + CMP + H+ + Diphosphate  (cytosol)
   Genes: 909952.3.1240.peg

Genes: PAZ_RS08665, PAZ_RS08895, WP_002516208.1, PAZ_RS10160, 909952.3.833_12.peg, 909952.3.1027.peg, 909952.3.1861_7.peg, 909952.3.1240.peg, PAZ_RS05945, 909952.3.1093_16.peg, 909952.3.1537_15.peg